One subsystem of 1307442.5 (emmamglass/PATHGENN), a genome-scale metabolic model of Fusobacterium hwasookii ChDC F174: 5 reactions and 9 genes.
The model file names no subsystems; reactions are grouped by the subsystem or pathway that their identifiers have in BiGG, VMH, KEGG or MetaCyc, so a group may be only a fragment of its pathway.
Identifiers like lte:JMUB4039_0027 are KEGG genes, often of other species, which seem to stand in for this genome's matching genes.

- Indole-3-acetamide + H2O → Indoleacetate + NH3 in the cytosol. Indole Acetamide Hydrolase (EC 3.5.1.4), encoded by lte:JMUB4039_0027 or vei:Veis_0353 or lagg:B0E33_10030 or cad:Curi_c17470.
- Indoleacetaldehyde + H2O + NAD ⇌ NADH + 2 H+ + Indoleacetate in the cytosol. Indole-3-acetaldehyde:NAD+ oxidoreductase (EC 1.2.1.3), encoded by fhw:RN87_05310.
- Serotonin + Acetyl-CoA → N-Acetylserotonin + CoA + H+ in the cytosol. Acetyl-CoA:aralkylamine N-acetyltransferase (EC 2.3.1.87), encoded by pste:PSTEL_08850 or eame:GXP68_21665 or ssp:SSP2346.
- L-Tryptophan + H2O ⇌ indol + NH3 + Pyruvate in the cytosol. L-Tryptophan Indole-Lyase (Deaminating; Pyruvate-Forming) (EC 4.1.99.1), encoded by fhw:RN87_03445.
- 5-Hydroxyindoleacetaldehyde + H2O + NAD ⇌ 5-Hydroxyindoleacetate + NADH + 2 H+ in the cytosol. 5-Hydroxyindoleacetaldehyde:NAD+ oxidoreductase (EC 1.2.1.3), encoded by fhw:RN87_05310.

Subsystem: Tryptophan metabolism